One subsystem of AGORA2 Clostridium clostridioforme 90A1, a genome-scale metabolic model of Clostridium clostridioforme 90A1, version 2.01: 15 reactions and 17 genes.

reaction | equation | compartment | EC | gene rule | PMID
1-deoxy-D-xylulose 5-phosphate synthase | Glyceraldehyde 3-phosphate + H+ + Pyruvate => CO2 + 1-deoxy-D-xylulose 5-phosphate | cytosol | 4.1.3.37 | 999403.4.2086.peg | -
1-deoxy-D-xylulose reductoisomerase, reversible | 1-deoxy-D-xylulose 5-phosphate + H+ + NADPH <=> 2-C-methyl-D-erythritol 4-phosphate + NADP+ | cytosol | 1.1.1.267 | HMPREF1087_RS02030 or WP_038259813.1 | -
2-C-methyl-D-erythritol 4-phosphate cytidylyltransferase | 2-C-methyl-D-erythritol 4-phosphate + CTP + H+ => 4-(cytidine 5-diphospho)-2-C-methyl-D-erythritol + Diphosphate | cytosol | 2.7.7.60 | HMPREF1087_RS18890 or WP_002588355.1 or HMPREF1087_RS07835 or WP_002584058.1 or HMPREF1087_RS24460 or WP_002587480.1 | -
4-(cytidine 5-diphospho)-2-C-methyl-D-erythritol kinase | 4-(cytidine 5-diphospho)-2-C-methyl-D-erythritol + ATP => 2-phospho-4-(cytidine 5-diphospho)-2-C-methyl-D-erythritol + ADP + H+ | cytosol | 2.7.1.148 | HMPREF1087_RS15405 | -
2-C-methyl-D-erythritol 2,4-cyclodiphosphate synthase | 2-phospho-4-(cytidine 5-diphospho)-2-C-methyl-D-erythritol => 2-C-methyl-D-erythritol 2,4-cyclodiphosphate + CMP | cytosol | 4.6.1.12 | WP_002586320.1 or HMPREF1087_RS12880 | -
2C-methyl-D-erythritol 2,4 cyclodiphosphate dehydratase | 2-C-methyl-D-erythritol 2,4-cyclodiphosphate + NADH => 1-hydroxy-2-methyl-2-(E)-butenyl 4-diphosphate + H2O + NAD+ | cytosol | 1.17.7.1 | HMPREF1087_RS02040 | -
1-hydroxy-2-methyl-2-(E)-butenyl 4-diphosphate reductase (dmpp) | 1-hydroxy-2-methyl-2-(E)-butenyl 4-diphosphate + H+ + NADH => Dimethylallyl diphosphate + H2O + NAD+ | cytosol | 1.17.1.2 | WP_002583742.1 or HMPREF1087_RS05145 | -
4-hydroxy-3-methylbut-2-enyl diphosphate reductase (NADP), reversible | 1-hydroxy-2-methyl-2-(E)-butenyl 4-diphosphate + H+ + NADPH <=> Dimethylallyl diphosphate + H2O + NADP+ | cytosol | 1.17.1.2 | WP_002583742.1 or HMPREF1087_RS05145 | -
dimethylallyl-diphosphate:leachianone-G 2-dimethylallyltransferase | Dimethylallyl diphosphate + Leachianone G <=> Diphosphate + Sophoraflavanone G | cytosol | - | HMPREF1087_RS02960 | -
1-hydroxy-2-methyl-2-(E)-butenyl 4-diphosphate reductase (ipdp) | 1-hydroxy-2-methyl-2-(E)-butenyl 4-diphosphate + H+ + NADH => H2O + Isopentenyl diphosphate + NAD+ | cytosol | 1.17.1.2 | HMPREF1087_RS05145 or WP_002583742.1 | -
geranylgeranyltranstransferase | 2-trans,6-trans,10-trans-geranylgeranyl diphosphate(3-) + Isopentenyl diphosphate => all-trans-Pentaprenyl diphosphate + Diphosphate | cytosol | 2.5.1.81 | HMPREF1087_RS10860 | -
trans-pentaprenyltranstransferase | Isopentenyl diphosphate + all-trans-Pentaprenyl diphosphate => all-trans-Hexaprenyl diphosphate + Diphosphate | cytosol | 2.5.1.90 | HMPREF1087_RS10860 | -
trans-hexaprenyltranstransferase | all-trans-Hexaprenyl diphosphate + Isopentenyl diphosphate => all-trans-Heptaprenyl diphosphate + Diphosphate | cytosol | 2.5.1.30 | unknown gene and HMPREF1087_RS10860 | -
all-trans-Heptaprenyltransferase | all-trans-Heptaprenyl diphosphate + Isopentenyl diphosphate => all-trans-Octaprenyl diphosphate + Diphosphate | cytosol | 2.5.1.90 | - | -
isopentenyl-diphosphateNAD(P)+ oxidoreductase | 1-hydroxy-2-methyl-2-(E)-butenyl 4-diphosphate + H+ + NADPH => H2O + Isopentenyl diphosphate + NADP+ | cytosol | 1.17.1.2 | HMPREF1087_RS05145 or WP_002583742.1 | -

Genes: HMPREF1087_RS15405, WP_002583742.1, HMPREF1087_RS05145, HMPREF1087_RS02030, WP_038259813.1, 999403.4.2086.peg, HMPREF1087_RS10860, HMPREF1087_RS02960, HMPREF1087_RS02040, WP_002586320.1, HMPREF1087_RS12880, HMPREF1087_RS18890, WP_002588355.1, HMPREF1087_RS07835, WP_002584058.1, HMPREF1087_RS24460, WP_002587480.1

Subsystem: Terpenoid backbone biosynthesis